AGORA2 Streptococcus pneumoniae 5652 06: Glycine, serine, alanine, and threonine metabolism
Organism: Streptococcus pneumoniae 5652 06
11 reactions and 8 genes.

1. aspartate kinase, irreversible (ASPKi)
   L-aspartate + ATP → 4-Phospho-L-aspartate + ADP  (cytosol)
   Genes: 760871.3.398.peg

2. aspartate-semialdehyde dehydrogenase (ASAD), EC 1.2.1.11
   L-Aspartate 4-semialdehyde + NADP+ + phosphate ⇌ 4-Phospho-L-aspartate + H+ + NADPH  (cytosol)
   Genes: 760871.3.804_2.peg

3. homoserine dehydrogenase (NADH) (HSDx), EC 1.1.1.3
   L-homoserine + NAD+ ⇌ L-Aspartate 4-semialdehyde + H+ + NADH  (cytosol)
   Genes: 760871.3.1069.peg

4. homoserine dehydrogenase (NADPH) (HSDy), EC 1.1.1.3
   L-homoserine + NADP+ ⇌ L-Aspartate 4-semialdehyde + H+ + NADPH  (cytosol)
   Genes: 760871.3.1069.peg

5. homoserine kinase (HSK), EC 2.7.1.39
   ATP + L-homoserine → ADP + H+ + O-phosphonato-L-homoserine(2-)  (cytosol)
   Genes: 760871.3.1068_6.peg

6. Threonine Synthase (THRS), EC 4.2.3.1
   H2O + O-phosphonato-L-homoserine(2-) → phosphate + L-threonine  (cytosol)
   Genes: 760871.3.1961.peg

7. L-Threonine Deaminase (THRD_L), EC 4.3.1.19
   L-threonine → 2-Oxobutanoate + Ammonium  (cytosol)
   Genes: 760871.3.433_1.peg

8. 3-Phospho-D-glycerateNAD+ 2-oxidoreductase (PGCDr), EC 1.1.1.95
   3-Phospho-D-glycerate + NAD+ ⇌ 3-phosphonatooxypyruvate(3-) + H+ + NADH  (cytosol)

9. Phosphoserine Transaminase (PSERT), EC 2.6.1.52
   3-phosphonatooxypyruvate(3-) + L-glutamate → 2-Oxoglutarate + O-Phospho-L-serine  (cytosol)

10. Phosphoserine Phosphatase (L-Serine) (PSP_L), EC 3.1.3.3
   H2O + O-Phospho-L-serine → phosphate + L-serine  (cytosol)
   Genes: 760871.3.906_4.peg

11. Glycine Hydroxymethyltransferase, Reversible (GHMT2r), EC 2.1.2.1
   L-serine + 5,6,7,8-Tetrahydrofolate ⇌ Glycine + H2O + 5,10-Methylenetetrahydrofolate  (cytosol)
   Genes: 760871.3.813.peg

Genes: 760871.3.804_2.peg, 760871.3.398.peg, 760871.3.813.peg, 760871.3.1069.peg, 760871.3.1068_6.peg, 760871.3.906_4.peg, 760871.3.433_1.peg, 760871.3.1961.peg